Fatty acid metabolism - Burkholderia sp. THE68
KEGG pathway burt01212
Organism: Burkholderia sp. THE68 (Prokaryotes > Bacteria > Betaproteobacteria > Burkholderia)
The steps and any description are KEGG's general ones. This genome's genes are matched to them by orthology.
Only part of this genome's gene assignments is listed here.
Class: Pathway map

Fatty acid biosynthesis, elongation (module M00083, complete in this genome):
Step 1: Acetyl-[acyl-carrier protein] + Malonyl-[acyl-carrier protein] => Acetoacetyl-[acp]. Acetyl-[acyl-carrier protein] + Malonyl-[acyl-carrier protein] <=> Acetoacetyl-[acp] + CO2 + Acyl-carrier protein (R04355, EC 2.3.1.179, 2.3.1.41). Catalysed by 3-oxoacyl-[acyl-carrier-protein] synthase I: fabF_2 (BTHE68_57860); 3-oxoacyl-[acyl-carrier-protein] synthase II: fabF_1 (BTHE68_17840).
Step 2: Acetoacetyl-[acp] => (3R)-3-Hydroxybutanoyl-[acyl-carrier protein]. (3R)-3-Hydroxybutanoyl-[acyl-carrier protein] + NADP+ <=> Acetoacetyl-[acp] + NADPH + H+ (R04533, EC 1.1.1.100). Catalysed by 3-oxoacyl-[acyl-carrier protein] reductase: BTHE68_33300, BTHE68_51390, fabG_9 (BTHE68_57770).
Step 3: (3R)-3-Hydroxybutanoyl-[acyl-carrier protein] => But-2-enoyl-[acyl-carrier protein]. (3R)-3-Hydroxybutanoyl-[acyl-carrier protein] <=> But-2-enoyl-[acyl-carrier protein] + H2O (R04428, EC 4.2.1.59). Catalysed by 3-hydroxyacyl-[acyl-carrier-protein] dehydratase: fabZ (BTHE68_10740).
Step 4: But-2-enoyl-[acyl-carrier protein] => Butyryl-[acp]. Butyryl-[acp] + NAD+ <=> But-2-enoyl-[acyl-carrier protein] + NADH + H+ (R04429, EC 1.3.1.9). Catalysed by enoyl-[acyl-carrier protein] reductase I: fabI_1 (BTHE68_15900), fabI_2 (BTHE68_60160). Alternatively: Butyryl-[acp] + NADP+ <=> But-2-enoyl-[acyl-carrier protein] + NADPH + H+ (R04430, EC 1.3.1.10). Catalysed by enoyl-[acyl-carrier protein] reductase I: fabI_1, fabI_2.
Step 5: Butyryl-[acp] + Malonyl-[acyl-carrier protein] => 3-Oxohexanoyl-[acp]. Butyryl-[acp] + Malonyl-[acyl-carrier protein] <=> 3-Oxohexanoyl-[acp] + CO2 + Acyl-carrier protein (R04952, EC 2.3.1.179, 2.3.1.41). Catalysed by 3-oxoacyl-[acyl-carrier-protein] synthase I: fabF_2; 3-oxoacyl-[acyl-carrier-protein] synthase II: fabF_1.
Step 6: 3-Oxohexanoyl-[acp] => (3R)-3-Hydroxyhexanoyl-[acyl-carrier protein]. (3R)-3-Hydroxyhexanoyl-[acyl-carrier protein] + NADP+ <=> 3-Oxohexanoyl-[acp] + NADPH + H+ (R04953, EC 1.1.1.100). Catalysed by 3-oxoacyl-[acyl-carrier protein] reductase: BTHE68_33300, BTHE68_51390, fabG_9.
Step 7: (3R)-3-Hydroxyhexanoyl-[acyl-carrier protein] => trans-Hex-2-enoyl-[acp]. (3R)-3-Hydroxyhexanoyl-[acyl-carrier protein] <=> trans-Hex-2-enoyl-[acp] + H2O (R04954, EC 4.2.1.59). Catalysed by 3-hydroxyacyl-[acyl-carrier-protein] dehydratase: fabZ.
Step 8: trans-Hex-2-enoyl-[acp] => Hexanoyl-[acp]. Hexanoyl-[acp] + NAD+ <=> trans-Hex-2-enoyl-[acp] + NADH + H+ (R04955, EC 1.3.1.9). Catalysed by enoyl-[acyl-carrier protein] reductase I: fabI_1, fabI_2. Alternatively: Hexanoyl-[acp] + NADP+ <=> trans-Hex-2-enoyl-[acp] + NADPH + H+ (R04956, EC 1.3.1.10). Catalysed by enoyl-[acyl-carrier protein] reductase I: fabI_1, fabI_2.
Step 9: Hexanoyl-[acp] + Malonyl-[acyl-carrier protein] => 3-Oxooctanoyl-[acp]. Hexanoyl-[acp] + Malonyl-[acyl-carrier protein] <=> 3-Oxooctanoyl-[acp] + CO2 + Acyl-carrier protein (R04957, EC 2.3.1.179, 2.3.1.41). Catalysed by 3-oxoacyl-[acyl-carrier-protein] synthase I: fabF_2; 3-oxoacyl-[acyl-carrier-protein] synthase II: fabF_1.
Step 10: 3-Oxooctanoyl-[acp] => (3R)-3-Hydroxyoctanoyl-[acyl-carrier protein]. (3R)-3-Hydroxyoctanoyl-[acyl-carrier protein] + NADP+ <=> 3-Oxooctanoyl-[acp] + NADPH + H+ (R04536, EC 1.1.1.100). Catalysed by 3-oxoacyl-[acyl-carrier protein] reductase: BTHE68_33300, BTHE68_51390, fabG_9.
Step 11: (3R)-3-Hydroxyoctanoyl-[acyl-carrier protein] => trans-Oct-2-enoyl-[acp]. (3R)-3-Hydroxyoctanoyl-[acyl-carrier protein] <=> trans-Oct-2-enoyl-[acp] + H2O (R04537, EC 4.2.1.59). Catalysed by 3-hydroxyacyl-[acyl-carrier-protein] dehydratase: fabZ.
Step 12: trans-Oct-2-enoyl-[acp] => Octanoyl-[acp]. Octanoyl-[acp] + NAD+ <=> trans-Oct-2-enoyl-[acp] + NADH + H+ (R04958, EC 1.3.1.9). Catalysed by enoyl-[acyl-carrier protein] reductase I: fabI_1, fabI_2. Alternatively: Octanoyl-[acp] + NADP+ <=> trans-Oct-2-enoyl-[acp] + NADPH + H+ (R04959, EC 1.3.1.10). Catalysed by enoyl-[acyl-carrier protein] reductase I: fabI_1, fabI_2.
Step 13: Octanoyl-[acp] + Malonyl-[acyl-carrier protein] => 3-Oxodecanoyl-[acp]. Octanoyl-[acp] + Malonyl-[acyl-carrier protein] <=> 3-Oxodecanoyl-[acp] + CO2 + Acyl-carrier protein (R04960, EC 2.3.1.179, 2.3.1.41). Catalysed by 3-oxoacyl-[acyl-carrier-protein] synthase I: fabF_2; 3-oxoacyl-[acyl-carrier-protein] synthase II: fabF_1.
Step 14: 3-Oxodecanoyl-[acp] => (3R)-3-Hydroxydecanoyl-[acyl-carrier protein]. (3R)-3-Hydroxydecanoyl-[acyl-carrier protein] + NADP+ <=> 3-Oxodecanoyl-[acp] + NADPH (R04534, EC 1.1.1.100). Catalysed by 3-oxoacyl-[acyl-carrier protein] reductase: BTHE68_33300, BTHE68_51390, fabG_9.
Step 15: (3R)-3-Hydroxydecanoyl-[acyl-carrier protein] => trans-Dec-2-enoyl-[acp]. (3R)-3-Hydroxydecanoyl-[acyl-carrier protein] <=> trans-Dec-2-enoyl-[acp] + H2O (R04535, EC 4.2.1.59). Catalysed by 3-hydroxyacyl-[acyl-carrier-protein] dehydratase: fabZ.
Step 16: trans-Dec-2-enoyl-[acp] => Decanoyl-[acp]. Decanoyl-[acp] + NAD+ <=> trans-Dec-2-enoyl-[acp] + NADH + H+ (R04961, EC 1.3.1.9). Catalysed by enoyl-[acyl-carrier protein] reductase I: fabI_1, fabI_2. Alternatively: Decanoyl-[acp] + NADP+ <=> trans-Dec-2-enoyl-[acp] + NADPH + H+ (R04962, EC 1.3.1.10). Catalysed by enoyl-[acyl-carrier protein] reductase I: fabI_1, fabI_2.
Step 17: Decanoyl-[acp] + Malonyl-[acyl-carrier protein] => 3-Oxododecanoyl-[acp]. Decanoyl-[acp] + Malonyl-[acyl-carrier protein] <=> 3-Oxododecanoyl-[acp] + CO2 + Acyl-carrier protein (R04963, EC 2.3.1.179, 2.3.1.41). Catalysed by 3-oxoacyl-[acyl-carrier-protein] synthase I: fabF_2; 3-oxoacyl-[acyl-carrier-protein] synthase II: fabF_1.
Step 18: 3-Oxododecanoyl-[acp] => (3R)-3-Hydroxydodecanoyl-[acyl-carrier protein]. (3R)-3-Hydroxydodecanoyl-[acyl-carrier protein] + NADP+ <=> 3-Oxododecanoyl-[acp] + NADPH + H+ (R04964, EC 1.1.1.100). Catalysed by 3-oxoacyl-[acyl-carrier protein] reductase: BTHE68_33300, BTHE68_51390, fabG_9.
Step 19: (3R)-3-Hydroxydodecanoyl-[acyl-carrier protein] => trans-Dodec-2-enoyl-[acp]. (3R)-3-Hydroxydodecanoyl-[acyl-carrier protein] <=> trans-Dodec-2-enoyl-[acp] + H2O (R04965, EC 4.2.1.59). Catalysed by 3-hydroxyacyl-[acyl-carrier-protein] dehydratase: fabZ.
Step 20: trans-Dodec-2-enoyl-[acp] => Dodecanoyl-[acyl-carrier protein]. Dodecanoyl-[acyl-carrier protein] + NAD+ <=> trans-Dodec-2-enoyl-[acp] + NADH + H+ (R04724, EC 1.3.1.9). Catalysed by enoyl-[acyl-carrier protein] reductase I: fabI_1, fabI_2. Alternatively: Dodecanoyl-[acyl-carrier protein] + NADP+ <=> trans-Dodec-2-enoyl-[acp] + NADPH + H+ (R04725, EC 1.3.1.10). Catalysed by enoyl-[acyl-carrier protein] reductase I: fabI_1, fabI_2.
Step 21: Dodecanoyl-[acyl-carrier protein] + Malonyl-[acyl-carrier protein] => 3-Oxotetradecanoyl-[acp]. Dodecanoyl-[acyl-carrier protein] + Malonyl-[acyl-carrier protein] <=> 3-Oxotetradecanoyl-[acp] + CO2 + Acyl-carrier protein (R04726, EC 2.3.1.179, 2.3.1.41). Catalysed by 3-oxoacyl-[acyl-carrier-protein] synthase I: fabF_2; 3-oxoacyl-[acyl-carrier-protein] synthase II: fabF_1.
Step 22: 3-Oxotetradecanoyl-[acp] => (3R)-3-Hydroxytetradecanoyl-[acyl-carrier protein]. (3R)-3-Hydroxytetradecanoyl-[acyl-carrier protein] + NADP+ <=> 3-Oxotetradecanoyl-[acp] + NADPH + H+ (R04566, EC 1.1.1.100). Catalysed by 3-oxoacyl-[acyl-carrier protein] reductase: BTHE68_33300, BTHE68_51390, fabG_9.
Step 23: (3R)-3-Hydroxytetradecanoyl-[acyl-carrier protein] => trans-Tetradec-2-enoyl-[acp]. (3R)-3-Hydroxytetradecanoyl-[acyl-carrier protein] <=> trans-Tetradec-2-enoyl-[acp] + H2O (R04568, EC 4.2.1.59). Catalysed by 3-hydroxyacyl-[acyl-carrier-protein] dehydratase: fabZ.
Step 24: trans-Tetradec-2-enoyl-[acp] => Tetradecanoyl-[acp]. Tetradecanoyl-[acp] + NAD+ <=> trans-Tetradec-2-enoyl-[acp] + NADH + H+ (R04966, EC 1.3.1.9). Catalysed by enoyl-[acyl-carrier protein] reductase I: fabI_1, fabI_2. Alternatively: Tetradecanoyl-[acp] + NADP+ <=> trans-Tetradec-2-enoyl-[acp] + NADPH + H+ (R04967, EC 1.3.1.10). Catalysed by enoyl-[acyl-carrier protein] reductase I: fabI_1, fabI_2.
Step 25: Tetradecanoyl-[acp] + Malonyl-[acyl-carrier protein] => 3-Oxohexadecanoyl-[acp]. Tetradecanoyl-[acp] + Malonyl-[acyl-carrier protein] <=> 3-Oxohexadecanoyl-[acp] + CO2 + Acyl-carrier protein (R04968, EC 2.3.1.179, 2.3.1.41). Catalysed by 3-oxoacyl-[acyl-carrier-protein] synthase I: fabF_2; 3-oxoacyl-[acyl-carrier-protein] synthase II: fabF_1.
Step 26: 3-Oxohexadecanoyl-[acp] => (3R)-3-Hydroxypalmitoyl-[acyl-carrier protein]. (3R)-3-Hydroxypalmitoyl-[acyl-carrier protein] + NADP+ <=> 3-Oxohexadecanoyl-[acp] + NADPH + H+ (R04543, EC 1.1.1.100). Catalysed by 3-oxoacyl-[acyl-carrier protein] reductase: BTHE68_33300, BTHE68_51390, fabG_9.
Step 27: (3R)-3-Hydroxypalmitoyl-[acyl-carrier protein] => trans-Hexadec-2-enoyl-[acp]. (3R)-3-Hydroxypalmitoyl-[acyl-carrier protein] <=> trans-Hexadec-2-enoyl-[acp] + H2O (R04544, EC 4.2.1.59). Catalysed by 3-hydroxyacyl-[acyl-carrier-protein] dehydratase: fabZ.
Step 28: trans-Hexadec-2-enoyl-[acp] => Hexadecanoyl-[acp]. Hexadecanoyl-[acp] + NAD+ <=> trans-Hexadec-2-enoyl-[acp] + NADH + H+ (R04969, EC 1.3.1.9). Catalysed by enoyl-[acyl-carrier protein] reductase I: fabI_1, fabI_2. Alternatively: Hexadecanoyl-[acp] + NADP+ <=> trans-Hexadec-2-enoyl-[acp] + NADPH + H+ (R04970, EC 1.3.1.10). Catalysed by enoyl-[acyl-carrier protein] reductase I: fabI_1, fabI_2.

beta-Oxidation (module M00087, complete in this genome):
Step 1: Palmitoyl-CoA => trans-Hexadec-2-enoyl-CoA. Palmitoyl-CoA + FAD <=> trans-Hexadec-2-enoyl-CoA + FADH2 (R01279, EC 1.3.8.7). Catalysed by acyl-CoA dehydrogenase: BTHE68_58820.
Step 2: trans-Hexadec-2-enoyl-CoA <=> (S)-3-Hydroxyhexadecanoyl-CoA. Reaction R04738.
Step 3: (S)-3-Hydroxyhexadecanoyl-CoA <=> 3-Oxopalmitoyl-CoA. (S)-3-Hydroxyhexadecanoyl-CoA + NAD+ <=> 3-Oxopalmitoyl-CoA + NADH + H+ (R04737, EC 1.1.1.35). Catalysed by 3-hydroxyacyl-CoA dehydrogenase: BTHE68_02920, BTHE68_12410.
Step 4: 3-Oxopalmitoyl-CoA <=> Tetradecanoyl-CoA + Acetyl-CoA. Reaction R03991.
Step 5: Tetradecanoyl-CoA => trans-Tetradec-2-enoyl-CoA. Tetradecanoyl-CoA + FAD <=> trans-Tetradec-2-enoyl-CoA + FADH2 (R03990, EC 1.3.8.7). Catalysed by acyl-CoA dehydrogenase: BTHE68_58820.
Step 6: trans-Tetradec-2-enoyl-CoA <=> (S)-3-Hydroxytetradecanoyl-CoA. Reaction R04740.
Step 7: (S)-3-Hydroxytetradecanoyl-CoA <=> 3-Oxotetradecanoyl-CoA. (S)-3-Hydroxytetradecanoyl-CoA + NAD+ <=> 3-Oxotetradecanoyl-CoA + NADH (R04739, EC 1.1.1.35). Catalysed by 3-hydroxyacyl-CoA dehydrogenase: BTHE68_02920, BTHE68_12410.
Step 8: 3-Oxotetradecanoyl-CoA <=> Lauroyl-CoA + Acetyl-CoA. Reaction R03858.
Step 9: Lauroyl-CoA => 2-trans-Dodecenoyl-CoA. Lauroyl-CoA + FAD <=> 2-trans-Dodecenoyl-CoA + FADH2 (R03857, EC 1.3.8.7). Catalysed by acyl-CoA dehydrogenase: BTHE68_58820.
Step 10: 2-trans-Dodecenoyl-CoA <=> (S)-3-Hydroxydodecanoyl-CoA. Reaction R04170.
Step 11: (S)-3-Hydroxydodecanoyl-CoA <=> 3-Oxododecanoyl-CoA. (S)-3-Hydroxydodecanoyl-CoA + NAD+ <=> 3-Oxododecanoyl-CoA + NADH + H+ (R04741, EC 1.1.1.35). Catalysed by 3-hydroxyacyl-CoA dehydrogenase: BTHE68_02920, BTHE68_12410.
Step 12: 3-Oxododecanoyl-CoA <=> Decanoyl-CoA + Acetyl-CoA. Reaction R04742.
Step 13: Decanoyl-CoA => trans-Dec-2-enoyl-CoA. Decanoyl-CoA + FAD <=> trans-Dec-2-enoyl-CoA + FADH2 (R04754, EC 1.3.8.7). Catalysed by acyl-CoA dehydrogenase: BTHE68_58820.
Step 14: trans-Dec-2-enoyl-CoA <=> (S)-Hydroxydecanoyl-CoA. Reaction R04744.
Step 15: (S)-Hydroxydecanoyl-CoA <=> 3-Oxodecanoyl-CoA. (S)-Hydroxydecanoyl-CoA + NAD+ <=> 3-Oxodecanoyl-CoA + NADH + H+ (R04743, EC 1.1.1.35). Catalysed by 3-hydroxyacyl-CoA dehydrogenase: BTHE68_02920, BTHE68_12410.
Step 16: 3-Oxodecanoyl-CoA <=> Octanoyl-CoA + Acetyl-CoA. Reaction R03778.
Step 17: Octanoyl-CoA => trans-Oct-2-enoyl-CoA. Octanoyl-CoA + FAD <=> trans-Oct-2-enoyl-CoA + FADH2 (R03777, EC 1.3.8.7). Catalysed by acyl-CoA dehydrogenase: BTHE68_58820.
Step 18: trans-Oct-2-enoyl-CoA <=> (S)-3-Hydroxyoctanoyl-CoA. Reaction R04746.
Step 19: (S)-3-Hydroxyoctanoyl-CoA <=> 3-Oxooctanoyl-CoA. (S)-3-Hydroxyoctanoyl-CoA + NAD+ <=> 3-Oxooctanoyl-CoA + NADH + H+ (R04745, EC 1.1.1.35). Catalysed by 3-hydroxyacyl-CoA dehydrogenase: BTHE68_02920, BTHE68_12410.
Step 20: 3-Oxooctanoyl-CoA <=> Hexanoyl-CoA + Acetyl-CoA. Reaction R04747.
Step 21: Hexanoyl-CoA => trans-Hex-2-enoyl-CoA. Hexanoyl-CoA + FAD <=> trans-Hex-2-enoyl-CoA + FADH2 (R04751, EC 1.3.8.7). Catalysed by acyl-CoA dehydrogenase: BTHE68_58820.
Step 22: trans-Hex-2-enoyl-CoA <=> (S)-Hydroxyhexanoyl-CoA. Reaction R04749.
Step 23: (S)-Hydroxyhexanoyl-CoA <=> 3-Oxohexanoyl-CoA. (S)-Hydroxyhexanoyl-CoA + NAD+ <=> 3-Oxohexanoyl-CoA + NADH + H+ (R04748, EC 1.1.1.35). Catalysed by 3-hydroxyacyl-CoA dehydrogenase: BTHE68_02920, BTHE68_12410.
Step 24: 3-Oxohexanoyl-CoA <=> Butanoyl-CoA + Acetyl-CoA. Acetyl-CoA + Butanoyl-CoA <=> CoA + 3-Oxohexanoyl-CoA (R01177, EC 2.3.1.9). Catalysed by acetyl-CoA C-acetyltransferase: phbA_1 (BTHE68_14050).
Step 25: Butanoyl-CoA <=> Crotonoyl-CoA. Butanoyl-CoA + FAD <=> FADH2 + Crotonoyl-CoA (R01175, EC 1.3.8.7). Catalysed by acyl-CoA dehydrogenase: BTHE68_58820.
Step 26: Crotonoyl-CoA <=> (S)-3-Hydroxybutanoyl-CoA. Reaction R03026.
Step 27: (S)-3-Hydroxybutanoyl-CoA <=> Acetoacetyl-CoA. (S)-3-Hydroxybutanoyl-CoA + NAD+ <=> Acetoacetyl-CoA + NADH + H+ (R01975, EC 1.1.1.35). Catalysed by 3-hydroxyacyl-CoA dehydrogenase: BTHE68_02920, BTHE68_12410.
Step 28: Acetoacetyl-CoA <=> Acetyl-CoA. 2 Acetyl-CoA <=> CoA + Acetoacetyl-CoA (R00238, EC 2.3.1.9). Catalysed by acetyl-CoA C-acetyltransferase: phbA_1.

Fatty acid biosynthesis, initiation (module M00082, partly present):
Step 1: Acetyl-CoA => Malonyl-CoA. ATP + Acetyl-CoA + HCO3- <=> ADP + Orthophosphate + Malonyl-CoA (R00742, EC 6.4.1.2). Catalysed by acetyl-CoA carboxylase, biotin carboxylase subunit: accC_1 (BTHE68_21350), accC_2 (BTHE68_71580); acetyl-CoA carboxylase carboxyl transferase subunit alpha: accA (BTHE68_16060); acetyl-CoA carboxylase carboxyl transferase subunit beta: accD (BTHE68_27760).
Step 2: Malonyl-CoA => Malonyl-[acyl-carrier protein]. Malonyl-CoA + Acyl-carrier protein <=> CoA + Malonyl-[acyl-carrier protein] (R01626, EC 2.3.1.39). Catalysed by [acyl-carrier-protein] S-malonyltransferase: fabD (BTHE68_17870).
Step 3: From the substrate of step 1: Acetyl-CoA => Acetyl-[acyl-carrier protein]. Reaction R01624.
Step 4: Acetyl-[acyl-carrier protein] + Malonyl-[acyl-carrier protein] => Acetoacetyl-[acp]. Reaction R04355 (fabF_2, fabF_1), as in step 1 of module M00083.
  Alternative to steps 3-4: Acetyl-CoA + Malonyl-[acyl-carrier protein] => Acetoacetyl-[acp]. Acetyl-CoA + Malonyl-[acyl-carrier protein] <=> Acetoacetyl-[acp] + CoA + CO2 (R10707, EC 2.3.1.180). Catalysed by 3-oxoacyl-[acyl-carrier-protein] synthase III: fabH (BTHE68_17880).

Further reactions:
  Hexadecanoic acid => Palmitoyl-CoA. ATP + Hexadecanoic acid + CoA <=> AMP + Palmitoyl-CoA + Diphosphate (R01280, EC 6.2.1.3). Catalysed by long-chain-fatty-acid---CoA ligase: fadD_1 (BTHE68_14890), fadD_2 (BTHE68_21910).
  Hexadecanoyl-[acp] => 3-Oxostearoyl-[acp]. Hexadecanoyl-[acp] + Malonyl-[acyl-carrier protein] <=> 3-Oxostearoyl-[acp] + Acyl-carrier protein + CO2 (R07762, EC 2.3.1.179, 2.3.1.41). Catalysed by 3-oxoacyl-[acyl-carrier-protein] synthase I: fabF_2; 3-oxoacyl-[acyl-carrier-protein] synthase II: fabF_1.
  3-Oxostearoyl-[acp] => (3R)-3-Hydroxyoctadecanoyl-[acyl-carrier protein]. 3-Oxostearoyl-[acp] + NADPH + H+ <=> (3R)-3-Hydroxyoctadecanoyl-[acyl-carrier protein] + NADP+ (R07763, EC 1.1.1.100). Catalysed by 3-oxoacyl-[acyl-carrier protein] reductase: BTHE68_33300, BTHE68_51390, fabG_9.
  (3R)-3-Hydroxyoctadecanoyl-[acyl-carrier protein] => (2E)-Octadecenoyl-[acp]. (3R)-3-Hydroxyoctadecanoyl-[acyl-carrier protein] <=> (2E)-Octadecenoyl-[acp] + H2O (R07764, EC 2.3.1.-, 4.2.1.-). Catalysed by 3-hydroxyacyl-[acyl-carrier-protein] dehydratase: fabZ.
  (2E)-Octadecenoyl-[acp] => Octadecanoyl-[acyl-carrier protein]. (2E)-Octadecenoyl-[acp] + NADH + H+ <=> Octadecanoyl-[acyl-carrier protein] + NAD+ (R07765, EC 1.3.1.9). Catalysed by enoyl-[acyl-carrier protein] reductase I: fabI_1, fabI_2.

Modules complete in this genome:
  beta-Oxidation, acyl-CoA synthesis (M00086)
  Fatty acid biosynthesis, elongation (M00083)
  beta-Oxidation (M00087)
